Prevotella_SEED_model (itsamit/BovineGut): Fatty acid biosynthesis
Organism: an organism or community that the file does not name
30 reactions and 11 genes.
The model file names no subsystems; reactions are grouped by the subsystem or pathway that their identifiers have in BiGG, VMH, KEGG or MetaCyc, so a group may be only a fragment of its pathway.

reaction | equation | compartment | EC | gene rule | PMID
Acyl carrier protein acetyltransferase | CoA + H+ + hexadecanoyl-acp <-> Palmitoyl-CoA + ACP | cytosol_0 | - | fig|6666666.670881.peg.695 | -
Malonyl CoA acyl carrier protein S malonyltransferase | H+ + Malonyl-CoA + ACP <-> CoA + Malonyl-acyl-carrierprotein- | cytosol_0 | 2.3.1.39, 2.3.1.85, 2.3.1.86 | fig|6666666.670881.peg.695 | -
butyryl acyl carrier protein malonyl acyl carrier protein C acyltransferase decarboxylating | Butyryl-ACP + Malonyl-acyl-carrierprotein- -> CO2 + 3-Oxohexanoyl-[acp] + ACP | cytosol_0 | 2.3.1.179, 2.3.1.180, 2.3.1.41 | (fig|6666666.670881.peg.2679 and fig|6666666.670881.peg.3071) or fig|6666666.670881.peg.759 | -
(3R)-3-Hydroxyhexanoyl-[acyl-carrier-protein]:NADP+ oxidoreductase | D-3-Hydroxyhexanoyl-[acp] + NADP <-> 3-Oxohexanoyl-[acp] + NADPH | cytosol_0 | 1.1.1.100, 2.3.1.85, 2.3.1.86 | fig|6666666.618173.peg.297 | -
acetyl-CoA:[acyl-carrier-protein] S-acetyltransferase | ACP + Acetyl-CoA <-> CoA + Acetyl-ACP | cytosol_0 | 2.3.1.179, 2.3.1.180, 2.3.1.38 | fig|6666666.670881.peg.2679 or fig|6666666.670881.peg.3071 | -
Acyl acyl carrier protein malonyl acyl carrier protein C acyltransferase decarboxylating | Malonyl-acyl-carrierprotein- + Acetyl-ACP -> CO2 + Acetoacetyl-ACP + ACP | cytosol_0 | 2.3.1.179, 2.3.1.180, 2.3.1.41 | (fig|6666666.670881.peg.2679 and fig|6666666.670881.peg.3071) or fig|6666666.670881.peg.759 | -
(3R)-3-Hydroxybutanoyl-[acyl-carrier protein]:NADP+ oxidoreductase | (R)-3-Hydroxybutanoyl-[acyl-carrier protein] + NADP <-> NADPH + Acetoacetyl-ACP | cytosol_0 | 1.1.1.100, 2.3.1.85, 2.3.1.86 | fig|6666666.618173.peg.297 | -
hexanoyl acyl carrier protein malonyl acyl carrier protein C acyltransferase decarboxylating | H+ + Hexanoyl-ACP + Malonyl-acyl-carrierprotein- -> CO2 + 3-oxooctanoyl-acp + ACP | cytosol_0 | 2.3.1.179, 2.3.1.180, 2.3.1.41 | (fig|6666666.670881.peg.2679 and fig|6666666.670881.peg.3071) or fig|6666666.670881.peg.759 | -
(3R)-3-Hydroxyoctanoyl-[acyl-carrier-protein]:NADP+ oxidoreductase | (R)-3-Hydroxyoctanoyl-[acyl-carrier protein] + NADP <-> NADPH + H+ + 3-oxooctanoyl-acp | cytosol_0 | 1.1.1.100, 2.3.1.85, 2.3.1.86 | - | -
Decanoyl acyl carrier protein malonyl acyl carrier protein C acyltransferase decarboxylating | Decanoyl-ACP + Malonyl-acyl-carrierprotein- -> CO2 + 3-oxododecanoyl-acp + ACP | cytosol_0 | 2.3.1.179, 2.3.1.180, 2.3.1.41 | (fig|6666666.670881.peg.2679 and fig|6666666.670881.peg.3071) or fig|6666666.670881.peg.759 | -
(3R)-3-Hydroxydodecanoyl-[acyl-carrier-protein]:NADP+ oxidoreductase | D-3-Hydroxydodecanoyl-[acp] + NADP <-> NADPH + 3-oxododecanoyl-acp | cytosol_0 | 1.1.1.100, 2.3.1.85, 2.3.1.86 | - | -
dodecanoyl acyl carrier protein malonyl acyl carrier protein C acyltransferase decarboxylating | Dodecanoyl-ACP + Malonyl-acyl-carrierprotein- -> CO2 + 3-oxotetradecanoyl-acp + ACP | cytosol_0 | 2.3.1.179, 2.3.1.180, 2.3.1.41 | (fig|6666666.670881.peg.2679 and fig|6666666.670881.peg.3071) or fig|6666666.670881.peg.759 | -
3R 3 Hydroxytetradecanoyl acyl carrier protein NADP plus oxidoreductase | NADPH + 3-oxotetradecanoyl-acp -> NADP + HMA | cytosol_0 | 1.1.1.100, 2.3.1.85, 2.3.1.86 | unknown gene | -
(3R)-3-Hydroxypalmitoyl-[acyl-carrier-protein] hydro-lyase | HMA <-> H2O + (2E)-Tetradecenoyl-[acp] | cytosol_0 | 2.3.1.85, 2.3.1.86, 4.2.1.59 | - | -
Tetradecanoyl-[acyl-carrier protein]:malonyl-CoA C-acyltransferase(decarboxylating, oxoacyl- and enoyl-reducing) | NADH + 2 H+ + (2E)-Tetradecenoyl-[acp] -> NAD + Myristoyl-ACP | cytosol_0 | 1.3.1.9, 2.3.1.86 | - | -
Tetradecanoyl acyl carrier protein malonyl acyl carrier protein C acyltransferase decarboxylating | Myristoyl-ACP + Malonyl-acyl-carrierprotein- -> CO2 + 3-oxohexadecanoyl-acp + ACP | cytosol_0 | 2.3.1.179, 2.3.1.180, 2.3.1.41 | (fig|6666666.670881.peg.2679 and fig|6666666.670881.peg.3071) or fig|6666666.670881.peg.759 | -
Octanoyl acyl carrier protein malonyl acyl carrier protein C acyltransferase decarboxylating | Octanoyl-ACP + Malonyl-acyl-carrierprotein- -> CO2 + 3-oxodecanoyl-acp + ACP | cytosol_0 | 2.3.1.179, 2.3.1.180, 2.3.1.41 | (fig|6666666.670881.peg.3071 and fig|6666666.670881.peg.2679) or fig|6666666.670881.peg.759 | -
(3R)-3-Hydroxydecanoyl-[acyl-carrier-protein]:NADP+ oxidoreductase | NADPH + H+ + 3-oxodecanoyl-acp -> (R)-3-Hydroxydecanoyl-[acyl-carrier protein] + NADP | cytosol_0 | 1.1.1.100, 2.3.1.85, 2.3.1.86 | - | -
(3R)-3-Hydroxybutanoyl-[acyl-carrier-protein] hydro-lyase | (R)-3-Hydroxydecanoyl-[acyl-carrier protein] <-> (2E)-Decenoyl-[acp] + H2O + H+ | cytosol_0 | 2.3.1.85, 2.3.1.86, 4.2.1.58 | - | -
Decanoyl-[acyl-carrier protein]:malonyl-CoA C-acyltransferase(decarboxylating, oxoacyl- and enoyl-reducing) | NADH + 2 H+ + (2E)-Decenoyl-[acp] -> NAD + Decanoyl-ACP | cytosol_0 | 1.3.1.9, 2.3.1.86 | - | -
FabH | Acetyl-CoA + Malonyl-acyl-carrierprotein- -> CoA + Acetoacetyl-ACP + CO2 | cytosol_0 | 2.3.1.180 | fig|6666666.618173.peg.3071 | -
Palmitate:CoA ligase (AMP-forming) | ATP + CoA + Palmitate -> PPi + AMP + H+ + Palmitoyl-CoA | cytosol_0 | 6.2.1.3 | fig|6666666.670881.peg.2608 or fig|6666666.670881.peg.1371 or fig|6666666.670881.peg.481 or fig|6666666.670881.peg.1372 | -
(3R)-3-Hydroxybutanoyl-[acyl-carrier-protein] hydro-lyase | (R)-3-Hydroxybutanoyl-[acyl-carrier protein] <-> But-2-enoyl-[acyl-carrier protein] + H2O | cytosol_0 | 4.2.1.58 | fig|6666666.618173.peg.297 | -
Butyryl-[acyl-carrier protein]:malonyl-CoA C-acyltransferase(decarboxylating, oxoacyl- and enoyl-reducing and thioester-hydrolysing) | NADPH + 2 H+ + But-2-enoyl-[acyl-carrier protein] -> Butyryl-ACP + NADP | cytosol_0 | 1.3.1.10 | - | -
(3R)-3-Hydroxybutanoyl-[acyl-carrier-protein] hydro-lyase | (2E)-Hexenoyl-[acp] + H2O <-> D-3-Hydroxyhexanoyl-[acp] | cytosol_0 | 2.3.1.85, 2.3.1.86, 4.2.1.58 | fig|6666666.618173.peg.729 | -
Hexanoyl-[acyl-carrier protein]:oxoacyl- and enoyl-reducing and thioester-hydrolysing) | (2E)-Hexenoyl-[acp] + H+ + NADPH -> NADP + Hexanoyl-ACP | cytosol_0 | 1.3.1.10, 1.3.1.39, 2.3.1.85 | - | -
(3R)-3-Hydroxybutanoyl-[acyl-carrier-protein] hydro-lyase | (R)-3-Hydroxyoctanoyl-[acyl-carrier protein] <-> (2E)-Octenoyl-[acp] + H2O | cytosol_0 | 2.3.1.85, 2.3.1.86, 4.2.1.58 | - | -
Octanoyl-[acyl-carrier protein]:malonyl-CoA C-acyltransferase(decarboxylating, oxoacyl- and enoyl-reducing) | NADH + H+ + (2E)-Octenoyl-[acp] -> NAD + Octanoyl-ACP | cytosol_0 | 1.3.1.9, 2.3.1.86 | - | -
(3R)-3-Hydroxybutanoyl-[acyl-carrier-protein] hydro-lyase | D-3-Hydroxydodecanoyl-[acp] <-> (2E)-Dodecenoyl-[acp] + H2O | cytosol_0 | 2.3.1.85, 2.3.1.86, 4.2.1.58 | - | -
Dodecanoyl-[acyl-carrier protein]:malonyl-CoA C-acyltransferase(decarboxylating, oxoacyl- and enoyl-reducing) | NADH + 2 H+ + (2E)-Dodecenoyl-[acp] -> NAD + Dodecanoyl-ACP | cytosol_0 | 1.3.1.9, 2.3.1.86 | - | -

Genes: fig|6666666.670881.peg.2679, fig|6666666.670881.peg.3071, fig|6666666.670881.peg.759, fig|6666666.670881.peg.695, fig|6666666.670881.peg.2608, fig|6666666.670881.peg.1371, fig|6666666.670881.peg.481, fig|6666666.670881.peg.1372, fig|6666666.618173.peg.3071, fig|6666666.618173.peg.297, fig|6666666.618173.peg.729